# Peroxisome - Pseudomonas fluorescens A506
KEGG pathway pfc04146
Organism: Pseudomonas fluorescens A506 (Prokaryotes > Bacteria > other Gammaproteobacteria > Pseudomonas)
Projected from a reference pathway through KEGG orthologs, so not all of it need apply to this organism.
Class: Cellular Processes > Transport and catabolism

Genes
  PflA506_3171: CoA-transferase, family III [K01796; EC 5.1.99.4]
  PflA506_1865: AMP-binding domain protein [K01897; EC 6.2.1.3]
  fadD_1 (PflA506_2504): long-chain-fatty-acid--CoA ligase [K01897; EC 6.2.1.3]
  fadD_2 (PflA506_4141): long-chain-fatty-acid--CoA ligase [K01897; EC 6.2.1.3]
  fadD_3 (PflA506_4142): long-chain-fatty-acid--CoA ligase [K01897; EC 6.2.1.3]
  nudC (PflA506_2916): NADH pyrophosphatase [K03426; EC 3.6.1.22]
  icd_1 (PflA506_3190): isocitrate dehydrogenase, NADP-dependent [K00031; EC 1.1.1.42]
  icd_2 (PflA506_3191): isocitrate dehydrogenase, NADP-dependent [K00031; EC 1.1.1.42]
  liuE (PflA506_3258): hydroxymethylglutaryl-CoA lyase LiuE [K01640; EC 4.1.3.4]
  katE (PflA506_0070): catalase HPII [K03781; EC 1.11.1.6]
  PflA506_3270: catalase, putative [K03781; EC 1.11.1.6]
  katB (PflA506_4633): catalase KatB [K03781; EC 1.11.1.6]
  katA (PflA506_4796): catalase KatA [K03781; EC 1.11.1.6]
  sodA1 (PflA506_0863): superoxide dismutase, Mn [K04564; EC 1.15.1.1]
  sodB (PflA506_4164): superoxide dismutase, Fe [K04564; EC 1.15.1.1]
